Metabolite Repair in an organism or community that the file does not name
Subsystem of SRR9219895.asm1 (Gibbons-Lab/2021_microbiome_course_data), a genome-scale metabolic model of an organism or community that the file does not name. It holds 8 reactions and 1 gene.
The model file names no subsystems; reactions are grouped by the subsystem or pathway that their identifiers have in BiGG, VMH, KEGG or MetaCyc, so a group may be only a fragment of its pathway.

1. NADH hydratase (NADHHR)
   H2O + Nicotinamide adenine dinucleotide - reduced -> (R)-NADHX  (cytosol)
   Genes: k141_110_13 (can also be spontaneous)

2. NADHX epimerase (NADHXE)
   Adenosine 5'-(3-{5-[(2S)-5-carbamoyl-2-hydroxy-3,4-dihydropyridin-1-yl]-5-deoxy-?-D-ribofuranosyl} dihydrogen diphosphate) <-> (R)-NADHX  (cytosol)

3. NADH hydratase (NADHHS)
   H2O + Nicotinamide adenine dinucleotide - reduced -> Adenosine 5'-(3-{5-[(2S)-5-carbamoyl-2-hydroxy-3,4-dihydropyridin-1-yl]-5-deoxy-?-D-ribofuranosyl} dihydrogen diphosphate)  (cytosol)
   Genes: k141_110_13 (can also be spontaneous)

4. NADHX dehydratase (NADHXD)
   ADP + Adenosine 5'-(3-{5-[(2S)-5-carbamoyl-2-hydroxy-3,4-dihydropyridin-1-yl]-5-deoxy-?-D-ribofuranosyl} dihydrogen diphosphate) -> AMP + H+ + Nicotinamide adenine dinucleotide - reduced + Phosphate  (cytosol)

5. NADPH hydratase (NADPHHR)
   H2O + Nicotinamide adenine dinucleotide phosphate - reduced -> (R)-NADPHX  (cytosol)
   Genes: k141_110_13 (can also be spontaneous)

6. NADPHX epimerase (NADPHXE)
   (R)-NADPHX <-> (S)-NADPHX  (cytosol)

7. NADPHX dehydratase (NADPHXD)
   ADP + (S)-NADPHX -> AMP + H+ + Nicotinamide adenine dinucleotide phosphate - reduced + Phosphate  (cytosol)

8. NADPH hydratase (NADPHHS)
   H2O + Nicotinamide adenine dinucleotide phosphate - reduced -> (S)-NADPHX  (cytosol)
   Genes: k141_110_13 (can also be spontaneous)